Organism: Bos taurus
Category: Metabolite Pathway / Metabolic
Propagated by homology from SMP0022134

Reactions among these elements
1. Dihydroxyacetone phosphate + NADH => Glycerol 3-phosphate + NAD; enzyme: Glycerol-3-phosphate dehydrogenase [NAD(+)], cytoplasmic (GPD1)
2. cis-Vaccenoyl-CoA + Glycerol 3-phosphate => Coenzyme A + LysoPA(18:1(11Z)/0:0); enzyme: Glycerol-3-phosphate acyltransferase (GNPAT), glycerol-3-phosphate acyltransferase
3. LysoPA(18:1(11Z)/0:0) + Docosahexaenoyl-CoA => Coenzyme A + PA(18:1(11Z)/22:6(4Z,7Z,10Z,13Z,16Z,19Z)); enzyme: 1-Acyl-sn-glycerol-3-phosphate acyltransferase (AGPAT1)
4. PA(18:1(11Z)/22:6(4Z,7Z,10Z,13Z,16Z,19Z)) + Water => DG(18:1(11Z)/22:6(4Z,7Z,10Z,13Z,16Z,19Z)/0:0) + Phosphate; enzyme: Phosphatidate phosphatase
5. DG(18:1(11Z)/22:6(4Z,7Z,10Z,13Z,16Z,19Z)/0:0) + Eicosapentaenoyl-CoA => TG(18:1(11Z)/22:6(4Z,7Z,10Z,13Z,16Z,19Z)/20:5(5Z,8Z,11Z,14Z,17Z)) + Coenzyme A; enzyme: Diacylglycerol O-acyltransferase

Proteins
Glycerol-3-phosphate dehydrogenase [NAD(+)], cytoplasmic (GPD1, Q5EA88)

Metabolites
cis-Vaccenoyl-CoA; Coenzyme A; DG(18:1(11Z)/22:6(4Z,7Z,10Z,13Z,16Z,19Z)/0:0); Dihydroxyacetone phosphate; Docosahexaenoyl-CoA; Eicosapentaenoyl-CoA; Glycerol 3-phosphate; Hydrogen Ion; LysoPA(18:1(11Z)/0:0); NAD; NADH; PA(18:1(11Z)/22:6(4Z,7Z,10Z,13Z,16Z,19Z)); Phosphate; TG(18:1(11Z)/22:6(4Z,7Z,10Z,13Z,16Z,19Z)/20:5(5Z,8Z,11Z,14Z,17Z)); Water

Description
A triglyceride (TG, triacylglycerol, TAG, or triacylglyceride) is an ester derived from glycerol and three fatty acids. Triglycerides are the main constituents of body fat in humans and other animals, as well as vegetable fat. They are also present in the blood to enable the bidirectional transference of adipose fat and blood glucose from the liver, and are a major component of human skin oils. (Wikipedia) De novo biosynthesis of triglycerides is also known as the phosphatidic acid pathway, and it is mainly associated with the liver and adipose tissue. All membrane-localized enzymes are coloured dark green in the image. First, dihydroxyacetone phosphate (or glycerone phosphate) from glycolysis is used by the cytosolic enzyme glycerol-3-phosphate dehydrogenase [NAD(+)] to synthesize sn-glycerol 3-phosphate. Second, the mitochondrial outer membrane enzyme glycerol-3-phosphate acyltransferase esterifies an acyl-group to the sn-1 position of sn-glycerol 3-phosphate to form 1-acyl-sn-glycerol 3-phosphate (lysophosphatidic acid or LPA). The next three steps are localized to the endoplasmic reticulum membrane. The enzyme 1-acyl-sn-glycerol-3-phosphate acyltransferase converts LPA into phosphatidic acid (1,2-diacyl-sn-glycerol 3-phosphate) by esterifying an acyl-group to the sn-2 position of the glycerol backbone. Next, magnesium-dependent phosphatidate phosphatase catalyzes the conversion of phosphatidic acid into diacylglycerol. Last, the enzyme diacylglycerol O-acyltransferase synthesizes triacylglycerol from diacylglycerol and a fatty acyl-CoA.

References
PMID 16305752, PMID 16276094, PMID 11860120, PMID 19393038, PMID 11827942, PMID 12077321

Pathway: De Novo Triacylglycerol Biosynthesis TG(18:1(11Z)/22:6(4Z,7Z,10Z,13Z,16Z,19Z)/20:5(5Z,8Z,11Z,14Z,17Z)) (SMP0154976)